One subsystem of KBase model GCF_001027545.1, a genome-scale metabolic model of Endomicrobium proavitum: 7 reactions and 10 genes.
The model file names no subsystems; reactions are grouped by the subsystem or pathway that their identifiers have in BiGG, VMH, KEGG or MetaCyc, so a group may be only a fragment of its pathway.

reaction | equation | compartment | EC | gene rule | PMID
CDPglucose 4,6-hydro-lyase | CDP-glucose -> H2O + CDP-4-dehydro-6-deoxy-D-glucose | cytosol | 4.2.1.45 | Epro_RS06465 | -
UDP-N-acetylmuramate:NADP+ oxidoreductase | NADP + UDP-MurNAc <-> NADPH + H+ + UDP-N-acetylglucosamine enolpyruvate | cytosol | 1.1.1.158, 1.3.1.98 | Epro_RS04770 | -
Phosphoenolpyruvate:UDP-N-acetyl-D-glucosamine 1-carboxyvinyl-transferase | UDP-N-acetylglucosamine + Phosphoenolpyruvate <-> Phosphate + UDP-N-acetylglucosamine enolpyruvate | cytosol | 2.5.1.7 | Epro_RS03420 | -
Acetyl-CoA:D-glucosamine-1-phosphate N-acetyltransferase | Acetyl-CoA + D-Glucosamine1-phosphate -> CoA + H+ + N-Acetyl-D-glucosamine1-phosphate | cytosol | 2.3.1.157 | Epro_RS06215 | -
UTP:N-acetyl-alpha-D-glucosamine-1-phosphate uridylyltransferase | UTP + N-Acetyl-D-glucosamine1-phosphate <-> PPi + UDP-N-acetylglucosamine | cytosol | 2.7.7.23 | Epro_RS06215 | -
UDP-N-acetyl-D-glucosamine 4-epimerase | UDP-N-acetylglucosamine <-> UDP-N-acetyl-D-galactosamine | cytosol | 5.1.3.2, 5.1.3.7 | Epro_RS06425 and Epro_RS01715 and Epro_RS01710 and Epro_RS01965 and Epro_RS01600 | -
D-Glucosamine 1-phosphate 1,6-phosphomutase | D-Glucosamine1-phosphate <-> D-Glucosamine phosphate | cytosol | 5.4.2.10 | Epro_RS04445 | -

Subsystem: Amino sugar and nucleotide sugar metabolism